AGORA 1.03 Erysipelotrichaceae bacterium 5_2_54FAA: Arginine and proline metabolism
Organism: Erysipelotrichaceae bacterium 5_2_54FAA
10 reactions and 11 genes.

- N(2)-acetyl-L-ornithine + Carbamoyl phosphate → N-Acetyl-L-citrulline + phosphate in the cytosol. N-acetylornithine carbamoyltransferase, encoded by 552396.3.peg.1857.
- N(2)-acetyl-L-ornithine + 2-Oxoglutarate ⇌ 2-acetamido-5-oxopentanoate + L-glutamate(1-) in the cytosol. acetylornithine transaminase (EC 2.6.1.11), encoded by 552396.3.peg.1856.
- ATP + L-glutamate(1-) → ADP + L-Glutamate 5-phosphate in the cytosol. glutamate 5-kinase (EC 2.7.2.11), encoded by 552396.3.peg.2529.
- L-Glutamate 5-phosphate + H+ + NADPH ⇌ L-Glutamate 5-semialdehyde + NADP+ + phosphate in the cytosol. Glutamate-5-semialdehyde dehydrogenase, reversible, encoded by 552396.3.peg.2530.
- N(2)-acetyl-L-ornithine + L-glutamate(1-) ⇌ N-acetyl-L-glutamate(2-) + Ornithine in the cytosol. ornithine transacetylase (EC 2.3.1.35), encoded by 552396.3.peg.1854.
- N-acetyl-L-glutamate(2-) + ATP → N-acetyl-L-gamma-glutamyl phosphate(3-) + ADP in the cytosol. acetylglutamate kinase (EC 2.7.2.8), encoded by 552396.3.peg.1855.
- 2-Oxoglutarate + erythro-4-hydroxy-L-glutamate(1-) → 4-hydroxy-2-oxoglutarate(2-) + L-glutamate(1-) in the cytosol. L-Erythro-4-Hydroxyglutamate:2-Oxoglutarate Aminotransferase (EC 2.6.1.23), encoded by 552396.3.peg.154 or 552396.3.peg.1979 or 552396.3.peg.237.
- 5-Methylthioadenosine + H2O → 5-Methylthio-D-ribose + Adenine in the cytosol. methylthioadenosine nucleosidase (EC 3.2.2.16, 3.2.2.9), encoded by 552396.3.peg.1070.
- NADP+ + L-proline ⇌ 1-Pyrroline-5-carboxylate + 2 H+ + NADPH in the cytosol. L-ProlineNADP+ 5-oxidoreductase, encoded by 552396.3.peg.612.
- NAD+ + L-proline → 1-Pyrroline-5-carboxylate + 2 H+ + NADH in the cytosol. L-ProlineNAD+ 5-Oxidoreductase (EC 1.5.1.2, 1.5.99.8), encoded by 552396.3.peg.612.